Butanol Biosynthesis in Rhodopseudomonas palustris CGA009
Subsystem of Rhodopseudomonas palustris CGA009 SEED model (ModelSEED/ProjectNotebooks), a genome-scale metabolic model of Rhodopseudomonas palustris CGA009. It holds 3 reactions and 17 genes.

1. (S)-3-Hydroxybutanoyl-CoA hydro-lyase, EC 4.2.1.17
   (S)-3-Hydroxybutyryl-CoA <-> H2O + Crotonyl-CoA  (cytosol)
   Genes: peg.1405 or peg.1747 or peg.1750 or peg.1775 or peg.1800 or peg.2304 or peg.3287 or peg.3697 or peg.3775 or peg.4300 or peg.481 or peg.954

2. Butanoyl-CoA:(acceptor) 2,3-oxidoreductase, EC 1.3.1.44
   NADH + H+ + Crotonyl-CoA -> NAD + Butyryl-CoA  (cytosol)
   Genes: peg.1232 or peg.2125 or peg.2293 or peg.4530

3. (S)-3-Hydroxybutanoyl-CoA:NADP+ oxidoreductase, EC 1.1.1.157
   NADP + (S)-3-Hydroxybutyryl-CoA <-> NADPH + H+ + Acetoacetyl-CoA  (cytosol)
   Genes: peg.4725